iEco1345_Sakai (cslavenc/allofbiologyateth): Transport, Inner Membrane (part 1 of 2)
Organism: an organism or community that the file does not name
289 reactions and 228 genes.

- 1,2-Diacyl-sn-glycerol (didodecanoyl, n-C12:0) [periplasm] -> 1,2-Diacyl-sn-glycerol (didodecanoyl, n-C12:0) [cytosol]. 1,2 diacylglycerol transport via flipping (periplasm to cytoplasm, n-C12:0), encoded by NONE.
- 1,2-Diacyl-sn-glycerol (ditetradecanoyl, n-C14:0) [periplasm] -> 1,2-Diacyl-sn-glycerol (ditetradecanoyl, n-C14:0) [cytosol]. 1,2 diacylglycerol transport via flipping (periplasm to cytoplasm, n-C14:0), encoded by NONE.
- 1,2-Diacyl-sn-glycerol (ditetradec-7-enoyl, n-C14:1) [periplasm] -> 1,2-Diacyl-sn-glycerol (ditetradec-7-enoyl, n-C14:1) [cytosol]. 1,2 diacylglycerol transport via flipping (periplasm to cytoplasm, n-C14:1), encoded by NONE.
- 1,2-Diacyl-sn-glycerol (dihexadecanoyl, n-C16:0) [periplasm] -> 1,2-Diacyl-sn-glycerol (dihexadecanoyl, n-C16:0) [cytosol]. 1,2 diacylglycerol transport via flipping (periplasm to cytoplasm, n-C16:0), encoded by NONE.
- 1,2-Diacyl-sn-glycerol (dihexadec-9-enoyl, n-C16:1) [periplasm] -> 1,2-Diacyl-sn-glycerol (dihexadec-9-enoyl, n-C16:1) [cytosol]. 1,2 diacylglycerol transport via flipping (periplasm to cytoplasm, n-C16:1), encoded by NONE.
- 1,2-Diacyl-sn-glycerol (dioctadecanoyl, n-C18:0) [periplasm] -> 1,2-Diacyl-sn-glycerol (dioctadecanoyl, n-C18:0) [cytosol]. 1,2 diacylglycerol transport via flipping (periplasm to cytoplasm, n-C18:0), encoded by NONE.
- 1,2-Diacyl-sn-glycerol (dioctadec-11-enoyl, n-C18:1) [periplasm] -> 1,2-Diacyl-sn-glycerol (dioctadec-11-enoyl, n-C18:1) [cytosol]. 1,2 diacylglycerol transport via flipping (periplasm to cytoplasm, n-C18:1), encoded by NONE.
- (R)-Propane-1,2-diol [periplasm] <-> (R)-Propane-1,2-diol [cytosol]. (R)-Propane-1,2-diol facilitated transport (periplasm), encoded by NONE.
- (S)-Propane-1,2-diol [periplasm] <-> (S)-Propane-1,2-diol [cytosol]. (S)-Propane-1,2-diol facilitated transport (periplasm), encoded by NONE.
- H2O [cytosol] + 1,4-alpha-D-glucan [periplasm] + ATP [cytosol] -> 1,4-alpha-D-glucan [cytosol] + H+ [cytosol] + Phosphate [cytosol] + ADP [cytosol]. 1,4-alpha-D-glucan transport via ABC system (periplasm), encoded by ECs5015 and ECs5016 and ECs5017 and ECs5018.
- 2,3-diaminopropionate [periplasm] + H+ [periplasm] -> H+ [cytosol] + 2,3-diaminopropionate [cytosol]. 2,3-diaminopropionate transport in via proton symport, encoded by NONE.
- 2-dodecanoyl-sn-glycerol 3-phosphate [periplasm] -> 2-dodecanoyl-sn-glycerol 3-phosphate [cytosol]. 2-Acyl-sn-glycero-3-phosphatidate (n-C12:0) transporter via facilitated diffusion (periplasm), encoded by ECs3692.
- 2-tetradecanoyl-sn-glycerol 3-phosphate [periplasm] -> 2-tetradecanoyl-sn-glycerol 3-phosphate [cytosol]. 2-Acyl-sn-glycero-3-phosphatidate (n-C14:0) transporter via facilitated diffusion (periplasm), encoded by ECs3692.
- 2-tetradec-7-enoyl-sn-glycerol 3-phosphate [periplasm] -> 2-tetradec-7-enoyl-sn-glycerol 3-phosphate [cytosol]. 2-Acyl-sn-glycero-3-phosphatidate (n-C14:1) transporter via facilitated diffusion (periplasm), encoded by ECs3692.
- 2-hexadecanoyl-sn-glycerol 3-phosphate [periplasm] -> 2-hexadecanoyl-sn-glycerol 3-phosphate [cytosol]. 2-Acyl-sn-glycero-3-phosphatidate (n-C16:0) transporter via facilitated diffusion (periplasm), encoded by ECs3692.
- 2-hexadec-9-enoyl-sn-glycerol 3-phosphate [periplasm] -> 2-hexadec-9-enoyl-sn-glycerol 3-phosphate [cytosol]. 2-Acyl-sn-glycero-3-phosphatidate (n-C16:1) transporter via facilitated diffusion (periplasm), encoded by ECs3692.
- 2-octadecanoyl-sn-glycerol 3-phosphate [periplasm] -> 2-octadecanoyl-sn-glycerol 3-phosphate [cytosol]. 2-Acyl-sn-glycero-3-phosphatidate (n-C18:0) transporter via facilitated diffusion (periplasm), encoded by ECs3692.
- 2-octadec-11-enoyl-sn-glycerol 3-phosphate [periplasm] -> 2-octadec-11-enoyl-sn-glycerol 3-phosphate [cytosol]. 2-Acyl-sn-glycero-3-phosphatidate (n-C18:1) transporter via facilitated diffusion (periplasm), encoded by ECs3692.
- 2-Acyl-sn-glycero-3-phosphoethanolamine (n-C12:0) [periplasm] -> 2-Acyl-sn-glycero-3-phosphoethanolamine (n-C12:0) [cytosol]. 2-Acyl-sn-glycero-3-phosphoethanolamine (n-C12:0) transporter via facilitated diffusion (periplasm), encoded by ECs3692.
- 2-Acyl-sn-glycero-3-phosphoethanolamine (n-C14:0) [periplasm] -> 2-Acyl-sn-glycero-3-phosphoethanolamine (n-C14:0) [cytosol]. 2-Acyl-sn-glycero-3-phosphoethanolamine (n-C14:0) transporter via facilitated diffusion (periplasm), encoded by ECs3692.
- 2-Acyl-sn-glycero-3-phosphoethanolamine (n-C14:1) [periplasm] -> 2-Acyl-sn-glycero-3-phosphoethanolamine (n-C14:1) [cytosol]. 2-Acyl-sn-glycero-3-phosphoethanolamine (n-C14:1) transporter via facilitated diffusion (periplasm), encoded by ECs3692.
- 2-Acyl-sn-glycero-3-phosphoethanolamine (n-C16:0) [periplasm] -> 2-Acyl-sn-glycero-3-phosphoethanolamine (n-C16:0) [cytosol]. 2-Acyl-sn-glycero-3-phosphoethanolamine (n-C16:0) transporter via facilitated diffusion (periplasm), encoded by ECs3692.
- 2-Acyl-sn-glycero-3-phosphoethanolamine (n-C16:1) [periplasm] -> 2-Acyl-sn-glycero-3-phosphoethanolamine (n-C16:1) [cytosol]. 2-Acyl-sn-glycero-3-phosphoethanolamine (n-C16:1) transporter via facilitated diffusion (periplasm), encoded by ECs3692.
- 2-Acyl-sn-glycero-3-phosphoethanolamine (n-C18:0) [periplasm] -> 2-Acyl-sn-glycero-3-phosphoethanolamine (n-C18:0) [cytosol]. 2-Acyl-sn-glycero-3-phosphoethanolamine (n-C18:0) transporter via facilitated diffusion (periplasm), encoded by ECs3692.
- 2-Acyl-sn-glycero-3-phosphoethanolamine (n-C18:1) [periplasm] -> 2-Acyl-sn-glycero-3-phosphoethanolamine (n-C18:1) [cytosol]. 2-Acyl-sn-glycero-3-phosphoethanolamine (n-C18:1) transporter via facilitated diffusion (periplasm), encoded by ECs3692.
- 2-Acyl-sn-glycero-3-phosphoglycerol (n-C12:0) [periplasm] -> 2-Acyl-sn-glycero-3-phosphoglycerol (n-C12:0) [cytosol]. 2-Acyl-sn-glycero-3-phosphoglycerol (n-C12:0) transporter via facilitated diffusion (periplasm), encoded by ECs3692.
- 2-Acyl-sn-glycero-3-phosphoglycerol (n-C14:0) [periplasm] -> 2-Acyl-sn-glycero-3-phosphoglycerol (n-C14:0) [cytosol]. 2-Acyl-sn-glycero-3-phosphoglycerol (n-C14:0) transporter via facilitated diffusion (periplasm), encoded by ECs3692.
- 2-Acyl-sn-glycero-3-phosphoglycerol (n-C14:1) [periplasm] -> 2-Acyl-sn-glycero-3-phosphoglycerol (n-C14:1) [cytosol]. 2-Acyl-sn-glycero-3-phosphoglycerol (n-C14:1) transporter via facilitated diffusion (periplasm), encoded by ECs3692.
- 2-Acyl-sn-glycero-3-phosphoglycerol (n-C16:0) [periplasm] -> 2-Acyl-sn-glycero-3-phosphoglycerol (n-C16:0) [cytosol]. 2-Acyl-sn-glycero-3-phosphoglycerol (n-C16:0) transporter via facilitated diffusion (periplasm), encoded by ECs3692.
- 2-Acyl-sn-glycero-3-phosphoglycerol (n-C16:1) [periplasm] -> 2-Acyl-sn-glycero-3-phosphoglycerol (n-C16:1) [cytosol]. 2-Acyl-sn-glycero-3-phosphoglycerol (n-C16:1) transporter via facilitated diffusion (periplasm), encoded by ECs3692.
- 2-Acyl-sn-glycero-3-phosphoglycerol (n-C18:0) [periplasm] -> 2-Acyl-sn-glycero-3-phosphoglycerol (n-C18:0) [cytosol]. 2-Acyl-sn-glycero-3-phosphoglycerol (n-C18:0) transporter via facilitated diffusion (periplasm), encoded by ECs3692.
- 2-Acyl-sn-glycero-3-phosphoglycerol (n-C18:1) [periplasm] -> 2-Acyl-sn-glycero-3-phosphoglycerol (n-C18:1) [cytosol]. 2-Acyl-sn-glycero-3-phosphoglycerol (n-C18:1) transporter via facilitated diffusion (periplasm), encoded by ECs3692.
- Acetaldehyde [periplasm] <-> Acetaldehyde [cytosol]. acetaldehyde reversible transport (periplasm), spontaneous (no gene).
- N-Acetyl-D-glucosamine [periplasm] + Phosphoenolpyruvate [cytosol] -> Pyruvate [cytosol] + N-Acetyl-D-glucosamine 6-phosphate [cytosol]. N-Acetyl-D-glucosamine transport via PEP:Pyr PTS  (periplasm), encoded by (ECs1479 and ECs3287 and ECs3288 and ECs3289) or (ECs0709 and ECs3287 and ECs3288).
- H+ [periplasm] + Pyruvate [periplasm] <-> H+ [cytosol] + Pyruvate [cytosol]. pyruvate reversible transport via proton symport (periplasm), encoded by NONE.
- Phosphoenolpyruvate [cytosol] + N-Acetyl-D-mannosamine [periplasm] -> Pyruvate [cytosol] + N-Acetyl-D-mannosamine 6-phosphate [cytosol]. N-acetyl-D-mannosamine transport via PTS  (periplasm), encoded by ECs2527 and ECs2528 and ECs2529 and ECs3287 and ECs3288.
- N-Acetylmuramate [periplasm] + Phosphoenolpyruvate [cytosol] -> N-acetylmuramate 6-phosphate [cytosol] + Pyruvate [cytosol]. N-acetylmuramate transport via PEP:Pyr PTS (periplasm), encoded by ECs3287 and ECs3288 and ECs3289 and ECs3300.
- N-Acetylneuraminate [periplasm] + H+ [periplasm] -> N-Acetylneuraminate [cytosol] + H+ [cytosol]. N-acetylneuraminate proton symport (periplasm), encoded by ECs4097.
- O-Acetyl-L-serine [cytosol] -> O-Acetyl-L-serine [periplasm]. O-Acetyl-L-serine export via facilitated transport, encoded by (ECs3444) or (ECs2140).
- H+ [periplasm] + Acetate [periplasm] <-> H+ [cytosol] + Acetate [cytosol]. acetate reversible transport via proton symport (periplasm), encoded by NONE.
- Sodium [periplasm] + Acetate [periplasm] -> Acetate [cytosol] + Sodium [cytosol]. Na+/Acetate symport (periplasm), encoded by ECs5049.
- Adenine [periplasm] + H+ [periplasm] <-> Adenine [cytosol] + H+ [cytosol]. adenine transport via proton symport (reversible) (periplasm), encoded by ECs4530.
- Adenosine [periplasm] + H+ [periplasm] -> H+ [cytosol] + Adenosine [cytosol]. adenosine transport in via proton symport (periplasm), encoded by (ECs3840) or (ECs3272).
- H2O [cytosol] + Adenosylcobalamin [periplasm] + ATP [cytosol] -> Phosphate [cytosol] + H+ [cytosol] + Adenosylcobalamin [cytosol] + ADP [cytosol]. Adenosylcobalamin transport via ABC system (periplasm), encoded by ECs0162 and ECs2416 and ECs2418.
- 2-Oxoglutarate [periplasm] + H+ [periplasm] <-> 2-Oxoglutarate [cytosol] + H+ [cytosol]. 2-oxoglutarate reversible transport via symport (periplasm), encoded by ECs3454.
- ATP [cytosol] + H2O [cytosol] + L-Alanine [periplasm] -> H+ [cytosol] + L-Alanine [cytosol] + ADP [cytosol] + Phosphate [cytosol]. L-alanine transport via ABC system (periplasm), encoded by ECs4301 and ECs4302 and ECs4303 and ECs4304 and ECs4309.
- H2O [cytosol] + D-Alanyl-D-alanine [periplasm] + ATP [cytosol] -> H+ [cytosol] + D-Alanyl-D-alanine [cytosol] + Phosphate [cytosol] + ADP [cytosol]. D-alanyl-D-alanine (DalaDala) transport via ABC system (periplasm), encoded by ECs4420 and ECs4421 and ECs4422 and ECs4423 and ECs4424.
- L-Alanine [periplasm] + H+ [periplasm] -> L-Alanine [cytosol] + H+ [cytosol]. L-alanine transport in via proton symport (periplasm), encoded by ECs5186.
- Sodium [periplasm] + L-Alanine [periplasm] -> L-Alanine [cytosol] + Sodium [cytosol]. L-alanine transport in via sodium symport (periplasm), encoded by ECs3271.
- Allantoin [periplasm] + H+ [periplasm] <-> H+ [cytosol] + Allantoin [cytosol]. allantoin transport in via proton symport (periplasm), encoded by ECs4219.
- H2O [cytosol] + Aerobactin [periplasm] + ATP [cytosol] -> Phosphate [cytosol] + Aerobactin [cytosol] + H+ [cytosol] + ADP [cytosol]. aerobactin transport via ABC system (periplasm), encoded by ECs0155 and ECs0156 and ECs0157.
- Phosphoenolpyruvate [cytosol] + L-Ascorbate [periplasm] -> L-ascorbate-6-phosphate [cytosol] + Pyruvate [cytosol]. L-ascorbate transport via PEP:Pyr PTS (periplasm), encoded by ECs3287 and ECs3288 and ECs5169 and ECs5170 and ECs5171.
- H2O [cytosol] + L-Asparagine [periplasm] + ATP [cytosol] -> H+ [cytosol] + Phosphate [cytosol] + ADP [cytosol] + L-Asparagine [cytosol]. L-asparagine transport via ABC system (periplasm), encoded by NONE.
- L-Asparagine [periplasm] + H+ [periplasm] <-> H+ [cytosol] + L-Asparagine [cytosol]. L-asparagine reversible transport via proton symport (periplasm), encoded by ECs4803.
- H2O [cytosol] + arsenite [cytosol] + ATP [cytosol] -> Phosphate [cytosol] + H+ [cytosol] + arsenite [periplasm] + ADP [cytosol]. arsenite efflux via ATP hydrolysis (periplasm), encoded by ECs4374.
- H2O [cytosol] + L-Aspartate [periplasm] + ATP [cytosol] -> Phosphate [cytosol] + H+ [cytosol] + ADP [cytosol] + L-Aspartate [cytosol]. L-aspartate transport via ABC system (periplasm), encoded by ECs0691 and ECs0692 and ECs0693 and ECs0694.
- L-Aspartate [periplasm] + H+ [periplasm] -> H+ [cytosol] + L-Aspartate [cytosol]. L-aspartate transport in via proton symport (periplasm), encoded by ECs5059.
- L-Aspartate [periplasm] + 2 H+ [periplasm] -> 2 H+ [cytosol] + L-Aspartate [cytosol]. Aspartate transport via proton symport (2 H) (periplasm), encoded by ECs4408.
- L-Aspartate [periplasm] + 3 H+ [periplasm] -> 3 H+ [cytosol] + L-Aspartate [cytosol]. L-asparate transport via proton symport (3 H) (periplasm), encoded by (ECs5119) or (ECs5105).
- beta-Alanine [periplasm] + H+ [periplasm] -> beta-Alanine [cytosol] + H+ [cytosol]. beta-alanine transport in via proton symport (periplasm), encoded by ECs5186.
- butanesulfonate [periplasm] + H2O [cytosol] + ATP [cytosol] -> Phosphate [cytosol] + H+ [cytosol] + butanesulfonate [cytosol] + ADP [cytosol]. butanesulfonate transport via ABC system (periplasm), encoded by (ECs1016 and ECs1017 and ECs1019) or (ECs0419 and ECs0420 and ECs0421).
- H2O [cytosol] + Cobinamide [periplasm] + ATP [cytosol] -> Phosphate [cytosol] + H+ [cytosol] + Cobinamide [cytosol] + ADP [cytosol]. Cobinamide transport via ABC system (uptake, periplasm), encoded by ECs0162 and ECs2416 and ECs2418.
- H2O [cytosol] + Cob(I)alamin [periplasm] + ATP [cytosol] -> H+ [cytosol] + Cob(I)alamin [cytosol] + Phosphate [cytosol] + ADP [cytosol]. Cob(1)alamin transport via ABC system (periplasm), encoded by ECs0162 and ECs2416 and ECs2418.
- H2O [cytosol] + Cys-Gly [periplasm] + ATP [cytosol] -> Cys-Gly [cytosol] + H+ [cytosol] + Phosphate [cytosol] + ADP [cytosol]. L-Cysteinylglycine (Cys-Gly) transport via ABC system (periplasm), encoded by ECs4420 and ECs4421 and ECs4422 and ECs4423 and ECs4424.
- H2O [cytosol] + Choline [periplasm] + ATP [cytosol] -> Choline [cytosol] + H+ [cytosol] + Phosphate [cytosol] + ADP [cytosol]. choline transport via ABC system (periplasm), encoded by ECs3015 and ECs3016 and ECs3017 and ECs3018.
- Choline [periplasm] + H+ [periplasm] -> Choline [cytosol] + H+ [cytosol]. choline transport via proton symport (periplasm), encoded by ECs0360.
- CO2 [periplasm] <-> CO2 [cytosol]. CO2 transporter via diffusion (periplasm), spontaneous (no gene).
- H2O [cytosol] + coprogen [periplasm] + ATP [cytosol] -> Phosphate [cytosol] + coprogen [cytosol] + H+ [cytosol] + ADP [cytosol]. coprogen transport via ABC system (periplasm), encoded by ECs0155 and ECs0156 and ECs0157.
- H2O [cytosol] + L-Carnitine [periplasm] + ATP [cytosol] -> Phosphate [cytosol] + L-Carnitine [cytosol] + H+ [cytosol] + ADP [cytosol]. L-carnitine transport via ABC system (periplasm), encoded by ECs3540 and ECs3541 and ECs3542.
- L-Carnitine [periplasm] + H+ [periplasm] <-> H+ [cytosol] + L-Carnitine [cytosol]. L-carnitine outward transport (H+ antiport), encoded by ECs5093.
- L-Carnitine [periplasm] + gamma-butyrobetaine [cytosol] -> L-Carnitine [cytosol] + gamma-butyrobetaine [periplasm]. Carnitine/butyrobetaine antiporter (periplasm), encoded by ECs3402.
- Cytosine [periplasm] + H+ [periplasm] -> H+ [cytosol] + Cytosine [cytosol]. cytosine transport in via proton symport (periplasm), encoded by ECs3692.
- H2O [cytosol] + crotonobetaine [periplasm] + ATP [cytosol] -> Phosphate [cytosol] + H+ [cytosol] + crotonobetaine [cytosol] + ADP [cytosol]. crotonobetaine transport via ABC system (periplasm), encoded by ECs3540 and ECs3541 and ECs3542.
- crotonobetaine [periplasm] + H+ [periplasm] <-> H+ [cytosol] + crotonobetaine [cytosol]. cronobetaine outward transport (H+ antiport), encoded by ECs5093.
- Cyanate [periplasm] + H+ [periplasm] -> H+ [cytosol] + Cyanate [cytosol]. Cyanate transport via proton symport (periplasm), encoded by ECs3692.
- H2O [cytosol] + D-Cysteine [periplasm] + ATP [cytosol] -> H+ [cytosol] + D-Cysteine [cytosol] + Phosphate [cytosol] + ADP [cytosol]. D-cysteine uptake via ABC system (periplasm), encoded by NONE.
- Cytidine [periplasm] + H+ [periplasm] -> H+ [cytosol] + Cytidine [cytosol]. cytidine transport in via proton symport (periplasm), encoded by (ECs3272) or (ECs3840).
- Deoxyadenosine [periplasm] + H+ [periplasm] -> H+ [cytosol] + Deoxyadenosine [cytosol]. deoxyadenosine transport in via proton symport (periplasm), encoded by (ECs3272) or (ECs3840).
- H+ [periplasm] + D-Alanine [periplasm] -> D-Alanine [cytosol] + H+ [cytosol]. D-alanine transport in via proton symport (periplasm), encoded by ECs5186.
- H2O [cytosol] + meso-2,6-Diaminoheptanedioate [periplasm] + ATP [cytosol] -> H+ [cytosol] + meso-2,6-Diaminoheptanedioate [cytosol] + Phosphate [cytosol] + ADP [cytosol]. M-diaminopimelic acid ABC transport (periplasm), encoded by NONE.
- Deoxycytidine [periplasm] + H+ [periplasm] -> Deoxycytidine [cytosol] + H+ [cytosol]. deoxycytidine transport in via proton symport (periplasm), encoded by (ECs3272) or (ECs3840).
- 2-Dehydro-3-deoxy-D-gluconate [periplasm] + H+ [periplasm] <-> H+ [cytosol] + 2-Dehydro-3-deoxy-D-gluconate [cytosol]. 2-dehydro-3-deoxy-D-gluconate transport via proton symport, reversible (periplasm), encoded by ECs4835.
- Deoxyguanosine [periplasm] + H+ [periplasm] -> H+ [cytosol] + Deoxyguanosine [cytosol]. deoxyguanosine transport in via proton symport (periplasm), encoded by ECs3840.
- Dihydroxyacetone [periplasm] <-> Dihydroxyacetone [cytosol]. Dihydroxyacetone transport via facilitated diffusion (periplasm), encoded by NONE.
- Deoxyinosine [periplasm] + H+ [periplasm] -> Deoxyinosine [cytosol] + H+ [cytosol]. deoxyinosine transport in via proton symport (periplasm), encoded by ECs3840.
- D-Serine [periplasm] + H+ [periplasm] -> D-Serine [cytosol] + H+ [cytosol]. D-serine transport in via proton symport (periplasm), encoded by ECs5186.
- H+ [periplasm] + Deoxyuridine [periplasm] -> Deoxyuridine [cytosol] + H+ [cytosol]. deoxyuridine transport in via proton symport (periplasm), encoded by (ECs3272) or (ECs3840).
- H+ [periplasm] + D-Lactate [periplasm] <-> D-Lactate [cytosol] + H+ [cytosol]. D-lactate transport via proton symport (periplasm), encoded by NONE.
- Ethanolamine [periplasm] + H+ [periplasm] -> Ethanolamine [cytosol] + H+ [cytosol]. ethanolamine transport in via proton symport, encoded by NONE.
- H2O [cytosol] + ethanesulfonate [periplasm] + ATP [cytosol] -> ethanesulfonate [cytosol] + Phosphate [cytosol] + H+ [cytosol] + ADP [cytosol]. ethanesulfonate transport via ABC system (periplasm), encoded by ECs1016 and ECs1017 and ECs1019.
- Ethanol [periplasm] + H+ [periplasm] <-> Ethanol [cytosol] + H+ [cytosol]. ethanol reversible transport via proton symport (periplasm), encoded by NONE.
- D-Fructose 6-phosphate [periplasm] + 2 Phosphate [cytosol] -> D-Fructose 6-phosphate [cytosol] + 2 Phosphate [periplasm]. Fructose-6-phosphate transport via phosphate antiport (periplasm), encoded by ECs4603.
- Formaldehyde [periplasm] <-> Formaldehyde [cytosol]. formaldehyde transport via diffusion (periplasm), spontaneous (no gene).
- Enterochelin [cytosol] + H+ [periplasm] -> H+ [cytosol] + Enterochelin [periplasm]. enterochelin transport (secretion), encoded by ECs4259.
- fructoselysine [periplasm] + H+ [periplasm] -> fructoselysine [cytosol] + H+ [cytosol]. Fructoselysine transport via proton symport (periplasm), encoded by ECs4221.
- Phosphoenolpyruvate [cytosol] + D-Fructose [periplasm] -> D-Fructose 6-phosphate [cytosol] + Pyruvate [cytosol]. Fructose transport via PEP:Pyr PTS (f6p generating) (periplasm), encoded by ECs2527 and ECs2528 and ECs2529 and ECs3287 and ECs3288.
- Phosphoenolpyruvate [cytosol] + D-Fructose [periplasm] -> D-Fructose 1-phosphate [cytosol] + Pyruvate [cytosol]. D-fructose transport via PEP:Pyr PTS (periplasm), encoded by ECs3059 and ECs3061 and ECs3287 and ECs3288.
- D-Fructuronate [periplasm] + H+ [periplasm] <-> D-Fructuronate [cytosol] + H+ [cytosol]. D-fructuronate transport via proton symport, reversible (periplasm), encoded by ECs5280.
- L-Fucose [periplasm] + H+ [periplasm] <-> L-Fucose [cytosol] + H+ [cytosol]. L-fucose transport via proton symport (periplasm), encoded by ECs3661.
- Fumarate [periplasm] + 2 H+ [periplasm] -> 2 H+ [cytosol] + Fumarate [cytosol]. Fumarate transport via proton symport (2 H) (periplasm), encoded by ECs4408.
- Succinate [cytosol] + Fumarate [periplasm] <-> Fumarate [cytosol] + Succinate [periplasm]. succinate:fumarate antiporter (periplasm), encoded by (ECs5119) or (ECs5105) or (ECs0660).
- 2 H+ [periplasm] + Succinate [periplasm] -> Succinate [cytosol] + 2 H+ [cytosol]. succinate transport via proton symport (2 H) (periplasm), encoded by ECs4408.
- Succinate [cytosol] + Citrate [periplasm] -> Succinate [periplasm] + Citrate [cytosol]. Citrate transport via succinate antiport (periplasm), encoded by ECs4276.
- 3 H+ [periplasm] + Succinate [periplasm] -> Succinate [cytosol] + 3 H+ [cytosol]. Succintate transport via proton symport (3 H) (periplasm), encoded by (ECs5105) or (ECs5119).
- Succinate [cytosol] + H+ [periplasm] -> H+ [cytosol] + Succinate [periplasm]. succinate transport out via proton antiport (periplasm), encoded by NONE.
- Succinate [cytosol] + L-tartrate [periplasm] <-> L-tartrate [cytosol] + Succinate [periplasm]. Tartrate/succinate antiporter (periplasm), encoded by ECs3946.
- Fumarate [periplasm] + 3 H+ [periplasm] -> 3 H+ [cytosol] + Fumarate [cytosol]. Fumarate transport via proton symport (3 H) (periplasm), encoded by (ECs5119) or (ECs5105) or (ECs0660).
- sn-Glycero-3-phosphocholine [periplasm] + H2O [cytosol] + ATP [cytosol] -> Phosphate [cytosol] + H+ [cytosol] + sn-Glycero-3-phosphocholine [cytosol] + ADP [cytosol]. sn-glycerol-3-phosphocholine transport via ABC system (periplasm), encoded by ECs4296 and ECs4297 and ECs4298 and ECs4299.
- H2O [cytosol] + sn-Glycero-3-phosphoethanolamine [periplasm] + ATP [cytosol] -> Phosphate [cytosol] + sn-Glycero-3-phosphoethanolamine [cytosol] + H+ [cytosol] + ADP [cytosol]. sn-glycerol-3-phosphoethanolamine transport via ABC system (periplasm), encoded by ECs4296 and ECs4297 and ECs4298 and ECs4299.
- Glycerophosphoglycerol [periplasm] + H2O [cytosol] + ATP [cytosol] -> Phosphate [cytosol] + H+ [cytosol] + Glycerophosphoglycerol [cytosol] + ADP [cytosol]. sn-glycerol-3-phosphoglycerol transport via ABC system (periplasm), encoded by ECs4296 and ECs4297 and ECs4298 and ECs4299.
- sn-Glycero-3-phospho-1-inositol [periplasm] + H2O [cytosol] + ATP [cytosol] -> H+ [cytosol] + sn-Glycero-3-phospho-1-inositol [cytosol] + Phosphate [cytosol] + ADP [cytosol]. sn-glycerol-3-phosphoethanolamine transport via ABC system (periplasm), encoded by ECs4296 and ECs4297 and ECs4298 and ECs4299.
- Glycerophosphoserine [periplasm] + H2O [cytosol] + ATP [cytosol] -> H+ [cytosol] + Phosphate [cytosol] + ADP [cytosol] + Glycerophosphoserine [cytosol]. sn-glycerol-3-phosphoserine transport via ABC system (periplasm), encoded by ECs4296 and ECs4297 and ECs4298 and ECs4299.
- D-Glucose 6-phosphate [periplasm] + 2 Phosphate [cytosol] -> D-Glucose 6-phosphate [cytosol] + 2 Phosphate [periplasm]. Glucose-6-phosphate transport via phosphate antiport (periplasm), encoded by ECs4603.
- H2O [cytosol] + D-Galactose [periplasm] + ATP [cytosol] -> Phosphate [cytosol] + D-Galactose [cytosol] + H+ [cytosol] + ADP [cytosol]. D-galactose transport via ABC system (periplasm), encoded by ECs3040 and ECs3041 and ECs3042.
- H+ [periplasm] + L-Galactonate [periplasm] -> L-Galactonate [cytosol] + H+ [cytosol]. L-galactonate transport via proton symport (periplasm), encoded by ECs5316.
- H+ [periplasm] + D-Galactarate [periplasm] <-> H+ [cytosol] + D-Galactarate [cytosol]. D-galactarte transport via proton symport, reversible (periplasm), encoded by (ECs3649) or (ECs4005).
- D-Galactose [periplasm] + H+ [periplasm] -> D-Galactose [cytosol] + H+ [cytosol]. D-galactose transport in via proton symport (periplasm), encoded by ECs3819.
- Phosphoenolpyruvate [cytosol] + Galactitol [periplasm] -> Galactitol 1-phosphate [cytosol] + Pyruvate [cytosol]. Galactitol transport via PEP:Pyr PTS (periplasm), encoded by ECs2895 and ECs2896 and ECs2897 and ECs3287 and ECs3288.
- H+ [periplasm] + D-Galacturonate [periplasm] <-> H+ [cytosol] + D-Galacturonate [cytosol]. D-galacturonate transport via proton symport, reversible (periplasm), encoded by ECs3975.
- 2 Phosphate [cytosol] + D-Glucosamine 6-phosphate [periplasm] -> D-Glucosamine 6-phosphate [cytosol] + 2 Phosphate [periplasm]. D-Glucosamine 6-phosphate transport via phosphate antiport (periplasm), encoded by ECs4603.
- Phosphoenolpyruvate [cytosol] + D-Glucosamine [periplasm] -> D-Glucosamine 6-phosphate [cytosol] + Pyruvate [cytosol]. D-glucosamine transport via PEP:Pyr PTS (periplasm), encoded by ECs2527 and ECs2528 and ECs2529 and ECs3287 and ECs3288.
- H2O [cytosol] + D-Glucose [periplasm] + ATP [cytosol] -> Phosphate [cytosol] + D-Glucose [cytosol] + H+ [cytosol] + ADP [cytosol]. D-glucose transport via ABC system (periplasm), encoded by ECs3040 and ECs3041 and ECs3042.
- H+ [periplasm] + D-Gluconate [periplasm] <-> H+ [cytosol] + D-Gluconate [cytosol]. D-gluconate transport via proton symport, reversible (periplasm), encoded by (ECs4257) or (ECs5280) or (ECs4285).
- Phosphoenolpyruvate [cytosol] + D-Glucose [periplasm] -> D-Glucose 6-phosphate [cytosol] + Pyruvate [cytosol]. D-glucose transport via PEP:Pyr PTS (periplasm), encoded by (ECs1479 and ECs3287 and ECs3288 and ECs3289) or (ECs2527 and ECs2528 and ECs2529 and ECs3287 and ECs3288) or (ECs2329 and ECs3287 and ECs3288 and ECs3289).
- D-Glucarate [periplasm] + H+ [periplasm] <-> H+ [cytosol] + D-Glucarate [cytosol]. D-glucarate transport via proton symport, reversible (periplasm), encoded by (ECs4005) or (ECs3649).
- D-Glucose [periplasm] + H+ [periplasm] -> H+ [cytosol] + D-Glucose [cytosol]. D-glucose transport in via proton symport (periplasm), encoded by ECs3819.
- D-Glucuronate [periplasm] + H+ [periplasm] <-> D-Glucuronate [cytosol] + H+ [cytosol]. D-glucuronate transport via proton symport, reversible (periplasm), encoded by (ECs4835) or (ECs3975).
- H2O [cytosol] + L-Glutamine [periplasm] + ATP [cytosol] -> H+ [cytosol] + L-Glutamine [cytosol] + Phosphate [cytosol] + ADP [cytosol]. L-glutamine transport via ABC system (periplasm), encoded by ECs0887 and ECs0888 and ECs0889.
- H2O [cytosol] + L-Glutamate [periplasm] + ATP [cytosol] -> L-Glutamate [cytosol] + Phosphate [cytosol] + H+ [cytosol] + ADP [cytosol]. L-glutamate transport via ABC system (periplasm), encoded by ECs0691 and ECs0692 and ECs0693 and ECs0694.
- L-Glutamate [periplasm] + 4-Aminobutanoate [cytosol] <-> L-Glutamate [cytosol] + 4-Aminobutanoate [periplasm]. 4-aminobutyrate/glutamate antiport (periplasm), encoded by ECs4830.
- 4-Aminobutanoate [periplasm] + H+ [periplasm] -> H+ [cytosol] + 4-Aminobutanoate [cytosol]. 4-aminobutyrate transport in via proton symport (periplasm), encoded by ECs3524.
- L-Glutamate [periplasm] + H+ [periplasm] <-> L-Glutamate [cytosol] + H+ [cytosol]. L-glutamate transport via proton symport, reversible (periplasm), encoded by ECs5059.
- L-Glutamate [periplasm] + Sodium [periplasm] -> L-Glutamate [cytosol] + Sodium [cytosol]. Na+/glutamate symport (periplasm), encoded by ECs4529.
- D-Glyceraldehyde [periplasm] <-> D-Glyceraldehyde [cytosol]. Glyceraldehyde facilitated diffusion (periplasm), encoded by ECs4852.
- Glycine betaine [periplasm] + H2O [cytosol] + ATP [cytosol] -> Phosphate [cytosol] + H+ [cytosol] + ADP [cytosol] + Glycine betaine [cytosol]. Glycine betaine transport via ABC system (periplasm), encoded by ECs3015 and ECs3016 and ECs3017 and ECs3018.
- Glycine betaine [periplasm] + H+ [periplasm] -> H+ [cytosol] + Glycine betaine [cytosol]. Glycine betaine transport via proton symport (periplasm), encoded by NONE.
- Glycerol 3-phosphate [periplasm] + H2O [cytosol] + ATP [cytosol] -> Phosphate [cytosol] + H+ [cytosol] + Glycerol 3-phosphate [cytosol] + ADP [cytosol]. sn-Glycerol 3-phosphate transport via ABC system (periplasm), encoded by ECs4296 and ECs4297 and ECs4298 and ECs4299.
- Phosphate [cytosol] + Glycerol 3-phosphate [periplasm] -> Glycerol 3-phosphate [cytosol] + Phosphate [periplasm]. Glycerol-3-phosphate : phosphate antiporter (periplasm), encoded by ECs5235.
- (R)-Glycerate [periplasm] + H+ [periplasm] <-> H+ [cytosol] + (R)-Glycerate [cytosol]. D-glycerate transport via proton symport, reversible (periplasm), encoded by (ECs4005) or (ECs3649).
- Glycolate [periplasm] + Sodium [periplasm] -> Glycolate [cytosol] + Sodium [cytosol]. glycolate transport via sodium symport (periplasm), encoded by ECs5049.
- Glycerol [cytosol] <-> Glycerol [periplasm]. glycerol transport via channel (periplasm), encoded by (ECs4852) or (spontaneous).
- Glycine [periplasm] + H+ [periplasm] -> H+ [cytosol] + Glycine [cytosol]. glycine transport in via proton symport (periplasm), encoded by ECs5186.
- Sodium [periplasm] + Glycine [periplasm] -> Glycine [cytosol] + Sodium [cytosol]. glycine transport in via sodium symport (periplasm), encoded by ECs3278.
- H+ [periplasm] + Guanosine [periplasm] -> Guanosine [cytosol] + H+ [cytosol]. guanosine transport in via proton symport (periplasm), encoded by ECs3840.
- Guanine [periplasm] + H+ [periplasm] -> H+ [cytosol] + Guanine [cytosol]. guanine transport in via proton symport (periplasm), encoded by ECs4530.
- Guanine [periplasm] <-> Guanine [cytosol]. Guanine transport via diffusion (periplasm), encoded by NONE.
- H2O [periplasm] <-> H2O [cytosol]. H2O transport via diffusion (periplasm), encoded by (ECs0961) or (spontaneous).
- Hydrogen sulfide [cytosol] -> Hydrogen sulfide [periplasm]. h2s transport (periplasm), spontaneous (no gene).
- H2 [periplasm] <-> H2 [cytosol]. hydrogen transport diffusion (periplasm), spontaneous (no gene).
- 3-hydroxycinnamic acid [periplasm] + H+ [periplasm] <-> H+ [cytosol] + 3-hydroxycinnamic acid [cytosol]. 3-hydroxycinnamic acid transport via proton symport, reversible (periplasm), encoded by ECs3693.
- L-Histidine [periplasm] + H2O [cytosol] + ATP [cytosol] -> Phosphate [cytosol] + L-Histidine [cytosol] + H+ [cytosol] + ADP [cytosol]. L-histidine transport via ABC system (periplasm), encoded by ECs3190 and ECs3191 and ECs3192 and ECs3193.